Gut microbiome atlas model msp_0530: Riboflavin metabolism
Organism: Dorea longicatena 2 (metagenomic species pangenome msp_0530)
5 reactions.
The model file names no subsystems; reactions are grouped by the subsystem or pathway that their identifiers have in BiGG, VMH, KEGG or MetaCyc, so a group may be only a fragment of its pathway.

reaction | equation | compartment | EC | gene rule | PMID
6,7-Dimethyl-8-(1-D-ribityl)lumazine:6,7-dimethyl-8-(1-D-ribityl) | 2 6-7-Dimethyl-8--1-D-ribityllumazine -> Riboflavin + 4--1-D-Ribitylamino-5-aminouracil | cytosol | 2.5.1.9 | - | -
ATP:riboflavin 5'-phosphotransferase | ATP + Riboflavin -> ADP + FMN | cytosol | 2.7.1.26 | - | -
ATP:FMN adenylyltransferase | ATP + FMN -> PPi + FAD | cytosol | 2.7.7.2 | - | -
Riboflavin-5-phosphate phosphohydrolase (acid optimum) | H2O + FMN -> Phosphate + H+ + Riboflavin | cytosol | 3.1.3.2 | - | -
pyrimidine phosphatase | H2O + 5-Amino-6--5-phosphoribitylaminouracil -> Phosphate + H+ + 4--1-D-Ribitylamino-5-aminouracil | cytosol | 3.1.3.- | - | -